Pathway: Metabolic pathways - Spodoptera litura (tobacco cutworm) (part 5 of 10)
KEGG pathway sliu01100
Organism: Spodoptera litura (tobacco cutworm) (Eukaryotes > Animals > Insects > Lepidoptera)
Genes are placed on KEGG's reference pathway by orthology. The organism may not use every step.

beta-Oxidation, peroxisome, VLCFA (module M00861, partly present):
Step 7: (3R,6Z,9Z,12Z,15Z,18Z)-3-Hydroxytetracosapentaenoyl-CoA => (6Z,9Z,12Z,15Z,18Z)-3-Oxotetracosapentaenoyl-CoA. (3R,6Z,9Z,12Z,15Z,18Z)-3-Hydroxytetracosapentaenoyl-CoA + NAD+ <=> (6Z,9Z,12Z,15Z,18Z)-3-Oxotetracosapentaenoyl-CoA + NADH + H+ (R07952, EC 1.1.1.-). Catalysed by (3R)-3-hydroxyacyl-CoA dehydrogenase / 3a,7a,12a-trihydroxy-5b-cholest-24-enoyl-CoA hydratase / enoyl-CoA hydratase 2: 111349601.
Step 8: (6Z,9Z,12Z,15Z,18Z)-3-Oxotetracosapentaenoyl-CoA => (4Z,7Z,10Z,13Z,16Z)-Docosapentaenoyl-CoA. (4Z,7Z,10Z,13Z,16Z)-Docosapentaenoyl-CoA + Acetyl-CoA <=> CoA + (6Z,9Z,12Z,15Z,18Z)-3-Oxotetracosapentaenoyl-CoA (R07953, EC 2.3.1.176). Catalysed by sterol carrier protein 2: ScpX.

beta-Oxidation, peroxisome, tri/dihydroxycholestanoyl-CoA => choloyl/chenodeoxycholoyl-CoA (module M00862, partly present):
Step 1: (25S)-3alpha,7alpha,12alpha-Trihydroxy-5beta-cholestan-26-oyl-CoA <=> (24E)-3alpha,7alpha,12alpha-Trihydroxy-5beta-cholest-24-enoyl-CoA. Reaction R08735. No gene is listed for this step.
Step 2: (24E)-3alpha,7alpha,12alpha-Trihydroxy-5beta-cholest-24-enoyl-CoA <=> (24R,25R)-3alpha,7alpha,12alpha,24-Tetrahydroxy-5beta-cholestanoyl-CoA. (24R,25R)-3alpha,7alpha,12alpha,24-Tetrahydroxy-5beta-cholestanoyl-CoA <=> (24E)-3alpha,7alpha,12alpha-Trihydroxy-5beta-cholest-24-enoyl-CoA + H2O (R04813, EC 4.2.1.107). Catalysed by (3R)-3-hydroxyacyl-CoA dehydrogenase / 3a,7a,12a-trihydroxy-5b-cholest-24-enoyl-CoA hydratase / enoyl-CoA hydratase 2: 111349601.
Step 3: (24R,25R)-3alpha,7alpha,12alpha,24-Tetrahydroxy-5beta-cholestanoyl-CoA <=> 3alpha,7alpha,12alpha-Trihydroxy-5beta-24-oxocholestanoyl-CoA. (24R,25R)-3alpha,7alpha,12alpha,24-Tetrahydroxy-5beta-cholestanoyl-CoA + NAD+ <=> 3alpha,7alpha,12alpha-Trihydroxy-5beta-24-oxocholestanoyl-CoA + NADH + H+ (R04812, EC 1.1.1.-). Catalysed by (3R)-3-hydroxyacyl-CoA dehydrogenase / 3a,7a,12a-trihydroxy-5b-cholest-24-enoyl-CoA hydratase / enoyl-CoA hydratase 2: 111349601.
Step 4: 3alpha,7alpha,12alpha-Trihydroxy-5beta-24-oxocholestanoyl-CoA <=> Choloyl-CoA. Propanoyl-CoA + Choloyl-CoA <=> CoA + 3alpha,7alpha,12alpha-Trihydroxy-5beta-24-oxocholestanoyl-CoA (R03719, EC 2.3.1.176). Catalysed by sterol carrier protein 2: ScpX.
Step 5: New starting compound: (25S)-3alpha,7alpha-Dihydroxy-5beta-cholestanoyl-CoA <=> (24E)-3alpha,7alpha-Dihydroxy-5beta-cholest-24-enoyl-CoA. Reaction R08740. No gene is listed for this step.
Step 6: (24E)-3alpha,7alpha-Dihydroxy-5beta-cholest-24-enoyl-CoA <=> (24R,25R)-3alpha,7alpha,24-Trihydroxy-5beta-cholestanoyl-CoA. (24E)-3alpha,7alpha-Dihydroxy-5beta-cholest-24-enoyl-CoA + H2O <=> (24R,25R)-3alpha,7alpha,24-Trihydroxy-5beta-cholestanoyl-CoA (R04809, EC 4.2.1.107). Catalysed by (3R)-3-hydroxyacyl-CoA dehydrogenase / 3a,7a,12a-trihydroxy-5b-cholest-24-enoyl-CoA hydratase / enoyl-CoA hydratase 2: 111349601.
Step 7: (24R,25R)-3alpha,7alpha,24-Trihydroxy-5beta-cholestanoyl-CoA <=> 3alpha,7alpha-Dihydroxy-5beta-24-oxocholestanoyl-CoA. (24R,25R)-3alpha,7alpha,24-Trihydroxy-5beta-cholestanoyl-CoA + NAD+ <=> 3alpha,7alpha-Dihydroxy-5beta-24-oxocholestanoyl-CoA + NADH + H+ (R04810, EC 1.1.1.-). Catalysed by (3R)-3-hydroxyacyl-CoA dehydrogenase / 3a,7a,12a-trihydroxy-5b-cholest-24-enoyl-CoA hydratase / enoyl-CoA hydratase 2: 111349601.
Step 8: 3alpha,7alpha-Dihydroxy-5beta-24-oxocholestanoyl-CoA <=> Chenodeoxycholoyl-CoA. Propanoyl-CoA + Chenodeoxycholoyl-CoA <=> CoA + 3alpha,7alpha-Dihydroxy-5beta-24-oxocholestanoyl-CoA (R04811, EC 2.3.1.176). Catalysed by sterol carrier protein 2: ScpX.

Heme biosynthesis, bacteria, glutamyl-tRNA => coproporphyrin III => heme (module M00926, partly present):
Step 1: L-Glutamyl-tRNA(Glu) <=> (S)-4-Amino-5-oxopentanoate. Reaction R04109. No gene is listed for this step.
Step 2: (S)-4-Amino-5-oxopentanoate <=> 5-Aminolevulinate. Reaction R02272. No gene is listed for this step.
Step 3: 5-Aminolevulinate <=> Porphobilinogen. Reaction R00036 (111356976), as in step 2 of module M00868.
Step 4: Porphobilinogen <=> Hydroxymethylbilane. Reaction R00084 (l(3)02640), as in step 3 of module M00868.
Step 5: Hydroxymethylbilane <=> Uroporphyrinogen III. Reaction R03165 (Uros1), as in step 4 of module M00868.
Step 6: Uroporphyrinogen III <=> Coproporphyrinogen III. Reaction R03197 (Urod), as in step 5 of module M00868.
Step 7: Coproporphyrinogen III <=> Coproporphyrin III. Coproporphyrinogen III + 3 Oxygen <=> Coproporphyrin III + 3 Hydrogen peroxide (R04178, EC 1.3.3.15). Catalysed by protoporphyrinogen/coproporphyrinogen III oxidase: Ppox.
Step 8: Coproporphyrin III <=> Fe-coproporphyrin III. Fe-coproporphyrin III + 2 H+ <=> Coproporphyrin III + Fe2+ (R11329, EC 4.99.1.9). Catalysed by protoporphyrin/coproporphyrin ferrochelatase: FeCH.
Step 9: Fe-coproporphyrin III <=> Heme. Reaction R11522. No gene is listed for this step.

NAD biosynthesis, tryptophan => quinolinate => NAD (module M00912, partly present):
Step 1: L-Tryptophan <=> L-Formylkynurenine. L-Tryptophan + Oxygen <=> L-Formylkynurenine (R00678, EC 1.13.11.11). Catalysed by tryptophan 2,3-dioxygenase: vermilion (111354278).
Step 2: L-Formylkynurenine <=> L-Kynurenine. L-Formylkynurenine + H2O <=> Formate + L-Kynurenine (R01959, EC 3.5.1.9). Catalysed by arylformamidase: 111356790.
Step 3: L-Kynurenine <=> 3-Hydroxy-L-kynurenine. L-Kynurenine + Oxygen + NADPH + H+ <=> 3-Hydroxy-L-kynurenine + NADP+ + H2O (R01960, EC 1.14.13.9). Catalysed by kynurenine 3-monooxygenase: cn (111352100).
Step 4: 3-Hydroxy-L-kynurenine <=> 3-Hydroxyanthranilate. 3-Hydroxy-L-kynurenine + H2O <=> 3-Hydroxyanthranilate + L-Alanine (R02668, EC 3.7.1.3). Catalysed by kynureninase: Kynu (111362176).
Step 5: 3-Hydroxyanthranilate <=> 2-Amino-3-carboxymuconate semialdehyde. Reaction R02665. No gene is listed for this step.
Step 6: 2-Amino-3-carboxymuconate semialdehyde <=> Quinolinate. Quinolinate + H2O <=> 2-Amino-3-carboxymuconate semialdehyde (R04293). Non-enzymatic.
Step 7: Quinolinate <=> Nicotinate D-ribonucleotide. Reaction R03348. No gene is listed for this step.
Step 8: Nicotinate D-ribonucleotide <=> Deamino-NAD+. ATP + Nicotinate D-ribonucleotide <=> Diphosphate + Deamino-NAD+ (R03005, EC 2.7.7.1, 2.7.7.18). Catalysed by nicotinamide mononucleotide adenylyltransferase: Nmnat (111357095).
Step 9: Deamino-NAD+ <=> NAD+. ATP + Deamino-NAD+ + L-Glutamine + H2O <=> AMP + Diphosphate + NAD+ + L-Glutamate (R00257, EC 6.3.5.1). Catalysed by NAD+ synthase (glutamine-hydrolysing): Nadsyn (111358453).

Catecholamine biosynthesis, tyrosine => dopamine => noradrenaline => adrenaline (module M00042, partly present):
Step 1: L-Tyrosine <=> 3,4-Dihydroxy-L-phenylalanine. L-Tyrosine + Oxygen <=> 3,4-Dihydroxy-L-phenylalanine + H2O (R00731, EC 1.14.18.1). Catalysed by tyrosinase: PPO1 (111360037). Alternatively: Tetrahydrobiopterin + L-Tyrosine + Oxygen <=> 3,4-Dihydroxy-L-phenylalanine + Dihydrobiopterin + H2O (R01815, EC 1.14.16.2). Catalysed by tyrosine 3-monooxygenase: ple (111360781).
Step 2: 3,4-Dihydroxy-L-phenylalanine <=> Dopamine. 3,4-Dihydroxy-L-phenylalanine <=> Dopamine + CO2 (R02080, EC 4.1.1.28). Catalysed by aromatic-L-amino-acid/L-tryptophan decarboxylase: 111352315, 111352489.
Step 3: Dopamine <=> L-Noradrenaline. Dopamine + 2 Ascorbate + Oxygen <=> L-Noradrenaline + 2 Monodehydroascorbate + H2O (R02535, EC 1.14.17.1). Catalysed by dopamine beta-monooxygenase: Tbh (111365092).
Step 4: L-Noradrenaline <=> L-Adrenaline. Reaction R02533. No gene is listed for this step.

Lipoic acid biosynthesis, plants and bacteria, octanoyl-ACP => dihydrolipoyl-E2/H (module M00881, partly present):
Step 1: Octanoyl-[acp] <=> [Lipoyl-carrier protein E2]-N6-octanoyl-L-lysine. Octanoyl-[acp] + Lipoyl-carrier protein E2 <=> [Lipoyl-carrier protein E2]-N6-octanoyl-L-lysine + Acyl-carrier protein (R12427, EC 2.3.1.181). Catalysed by lipoyltransferase 1: Lipt1.
Step 2: [Lipoyl-carrier protein E2]-N6-octanoyl-L-lysine <=> Enzyme N6-(dihydrolipoyl)lysine. [Lipoyl-carrier protein E2]-N6-octanoyl-L-lysine + [Fe-S] cluster scaffold protein carrying a [4Fe-4S]2+ cluster + 2 S-Adenosyl-L-methionine + 2 Reduced [2Fe-2S] ferredoxin + 8 H+ <=> Enzyme N6-(dihydrolipoyl)lysine + [Fe-S] cluster scaffold protein + 2 Hydrogen sulfide + 4 Fe2+ + 2 L-Methionine + 2 5'-Deoxyadenosine + 2 Oxidized [2Fe-2S] ferredoxin (R12423, EC 2.8.1.8). Catalysed by lipoyl synthase: Las.
Step 3: From the substrate of step 1: Octanoyl-[acp] <=> [Glycine cleavage system H]-N6-octanoyl-L-lysine. Reaction R12428 (Lipt2), as in step 1 of module M00883.
Step 4: [Glycine cleavage system H]-N6-octanoyl-L-lysine <=> Dihydrolipoylprotein. Reaction R12424 (Las), as in step 2 of module M00883.

Melatonin biosynthesis, animals, tryptophan => serotonin => melatonin (module M00037, partly present):
Step 1: L-Tryptophan <=> 5-Hydroxy-L-tryptophan. Tetrahydrobiopterin + L-Tryptophan + Oxygen <=> 5-Hydroxy-L-tryptophan + Dihydrobiopterin + H2O (R01814, EC 1.14.16.4). Catalysed by tryptophan 5-monooxygenase: Trhn (111360759).
Step 2: 5-Hydroxy-L-tryptophan <=> Serotonin. 5-Hydroxy-L-tryptophan <=> Serotonin + CO2 (R02701, EC 4.1.1.28). Catalysed by aromatic-L-amino-acid/L-tryptophan decarboxylase: 111352315, 111352489.
Step 3: Serotonin <=> N-Acetylserotonin. Acetyl-CoA + Serotonin <=> CoA + N-Acetylserotonin (R02911, EC 2.3.1.87). Catalysed by arylalkylamine N-acetyltransferase: 111356569.
Step 4: N-Acetylserotonin <=> Melatonin. Reaction R03130. No gene is listed for this step.

Dermatan sulfate degradation (module M00076, partly present):
Step 1: Dermatan sulfate <=> (GalNAc)2 (GlcA)1 (LIdoA)1 (S)3. Reaction R07820. No gene is listed for this step.
Step 2: (GalNAc)2 (GlcA)1 (LIdoA)1 (S)3 <=> (GalNAc)2 (GlcA)1 (LIdoA)1 (S)2. G13041 + H2O <=> G13042 + Sulfate (R07821, EC 3.1.6.13). Catalysed by iduronate 2-sulfatase: Ids.
Step 3: (GalNAc)2 (GlcA)1 (LIdoA)1 (S)2 <=> (GalNAc)2 (GlcA)1 (S)2. Reaction R07822. No gene is listed for this step.
Step 4: (GalNAc)2 (GlcA)1 (S)2 <=> (GalNAc)2 (GlcA)1 (S)1. G12336 + H2O <=> G13043 + Sulfate (R07823, EC 3.1.6.12). Catalysed by arylsulfatase B: 111355560, 111355578, 111355604, 111355658.
Step 5: (GalNAc)2 (GlcA)1 (S)1 <=> DWA-2. G13043 + H2O <=> DWA-2 + N-Acetylgalactosamine (R07824, EC 3.2.1.35). Catalysed by hyaluronoglucosaminidase: 111364632.

Keratan sulfate degradation (module M00079, partly present):
Step 1: Keratan sulfate <=> (Gal)2 (GlcNAc)2 (S)3. Reaction R07805. No gene is listed for this step.
Step 2: (Gal)2 (GlcNAc)2 (S)3 <=> (Gal)2 (GlcNAc)2 (S)2. Reaction R07806. No gene is listed for this step.
Step 3: (Gal)2 (GlcNAc)2 (S)2 <=> (Gal)1 (GlcNAc)2 (S)2. Reaction R07807. No gene is listed for this step.
Step 4: (Gal)1 (GlcNAc)2 (S)2 <=> (Gal)1 (GlcNAc)2 (S)1. G13073 + H2O <=> G13074 + Sulfate (R07808, EC 3.1.6.14). Catalysed by N-acetylglucosamine-6-sulfatase: 111360153.
Step 5: (Gal)1 (GlcNAc)2 (S)1 <=> (Gal)1 (GlcNAc)1 (S)1. G13074 + H2O <=> G01391 + N-Acetyl-D-glucosamine (R07809, EC 3.2.1.52). Catalysed by hexosaminidase: Hexo1 (111348288), 111356591, 111356708, Hexo2 (111358913), 111364912.
  Alternative to steps 4-5: (Gal)1 (GlcNAc)2 (S)2 <=> (Gal)1 (GlcNAc)1 (S)1. G13073 + H2O <=> G01391 + N-Acetyl-D-glucosamine 6-sulfate (R07810, EC 3.2.1.52). Catalysed by hexosaminidase: Hexo1, 111356591, 111356708, Hexo2, 111364912.

Glycogen biosynthesis, glucose-1P => glycogen/starch (module M00854, partly present):
Step 1: D-Glucose 1-phosphate <=> UDP-glucose. Reaction R00289 (UGP), as in step 3 of module M00549.
Step 2: UDP-glucose <=> Amylose. UDP-glucose + Amylose <=> UDP + Amylose (R00292, EC 2.4.1.11). Catalysed by glycogen synthase: 111362884.
Step 3: From the substrate of step 1: D-Glucose 1-phosphate <=> ADP-glucose. Reaction R00948. No gene is listed for this step.
Step 4: ADP-glucose <=> Amylose. Reaction R02421. No gene is listed for this step.
Step 5: Amylose <=> Starch (R02110, EC 2.4.1.18). Catalysed by 1,4-alpha-glucan branching enzyme: AGBE (111354067).

GABA biosynthesis, eukaryotes, putrescine => GABA (module M00135, partly present):
Step 1: Putrescine <=> N-Acetylputrescine. Reaction R01156. No gene is listed for this step.
Step 2: N-Acetylputrescine <=> N4-Acetylaminobutanal. N-Acetylputrescine + H2O + Oxygen <=> N4-Acetylaminobutanal + Ammonia + Hydrogen peroxide (R04025, EC 1.4.3.4). Catalysed by monoamine oxidase: shps (111353367).
Step 3: N4-Acetylaminobutanal <=> 4-Acetamidobutanoate. N4-Acetylaminobutanal + NAD+ + H2O <=> 4-Acetamidobutanoate + NADH + H+ (R05050, EC 1.2.1.3). Catalysed by aldehyde dehydrogenase (NAD+): 111348281, 111348354, Aldh; aldehyde dehydrogenase family 7 member A1: Aldh7A1.
Step 4: 4-Acetamidobutanoate <=> 4-Aminobutanoate. Reaction R01987. No gene is listed for this step.

Glycosaminoglycan biosynthesis, chondroitin sulfate backbone (module M00058, partly present):
Step 1: (Gal)2 (GlcA)1 (Xyl)1 (Ser)1 <=> (Gal)2 (GalNAc)1 (GlcA)1 (Xyl)1 (Ser)1. Reaction R05929. No gene is listed for this step.
Step 2: (Gal)2 (GalNAc)1 (GlcA)1 (Xyl)1 (Ser)1 <=> (Gal)2 (GalNAc)1 (GlcA)2 (Xyl)1 (Ser)1. UDP-D-glucuronate + G00158 <=> UDP + G00159 (R05931, EC 2.4.1.226). Catalysed by chondroitin polymerizing factor: Chpf (111362159); chondroitin sulfate synthase: Chsy (111355260).
Step 3: (Gal)2 (GalNAc)1 (GlcA)2 (Xyl)1 (Ser)1 <=> (Gal)2 (GalNAc)2 (GlcA)2 (Xyl)1 (Ser)1. UDP-N-acetyl-D-galactosamine + G00159 <=> UDP + G00160 (R05932, EC 2.4.1.175). Catalysed by chondroitin polymerizing factor: Chpf; chondroitin sulfate synthase: Chsy.

Sulfoglycolipids biosynthesis, ceramide/1-alkyl-2-acylglycerol => sulfatide/seminolipid (module M00067, partly present):
Step 1: N-Acylsphingosine <=> Galactosylceramide. UDP-alpha-D-galactose + N-Acylsphingosine <=> UDP + Galactosylceramide (R01500, EC 2.4.1.47). Catalysed by ceramide galactosyltransferase: 111354804.
Step 2: Galactosylceramide <=> Sulfatide. Reaction R04017. No gene is listed for this step.
Step 3: New starting compound: 1-Alkyl-2-acylglycerol <=> Galactosyl-1-alkyl-2-acylglycerol. 1-Alkyl-2-acylglycerol + UDP-alpha-D-galactose <=> Galactosyl-1-alkyl-2-acylglycerol + UDP (R10804, EC 2.4.1.47). Catalysed by ceramide galactosyltransferase: 111354804.
Step 4: Galactosyl-1-alkyl-2-acylglycerol <=> Seminolipid. Reaction R10805. No gene is listed for this step.

Phosphatidylethanolamine (PE) biosynthesis, PA => PS => PE (module M00093, partly present):
Step 1: Phosphatidate <=> CDP-diacylglycerol. CTP + Phosphatidate <=> Diphosphate + CDP-diacylglycerol (R01799, EC 2.7.7.41). Catalysed by phosphatidate cytidylyltransferase: Cds (111349239).
Step 2: CDP-diacylglycerol <=> Phosphatidylserine. Reaction R01800. No gene is listed for this step.
Step 3: Phosphatidylserine <=> Phosphatidylethanolamine. Phosphatidylserine <=> Phosphatidylethanolamine + CO2 (R02055, EC 4.1.1.65). Catalysed by phosphatidylserine decarboxylase: Pisd (111361009).

Further reactions:
  (25R)-3alpha,7alpha,12alpha-Trihydroxy-5beta-cholestan-26-oyl-CoA <=> (25S)-3alpha,7alpha,12alpha-Trihydroxy-5beta-cholestan-26-oyl-CoA (R08734, EC 5.1.99.4). Catalysed by alpha-methylacyl-CoA racemase: Amacr (111352280).
  (25R)-3alpha,7alpha-Dihydroxy-5beta-cholestanoyl-CoA <=> (25S)-3alpha,7alpha-Dihydroxy-5beta-cholestanoyl-CoA (R08739, EC 5.1.99.4). Catalysed by alpha-methylacyl-CoA racemase: Amacr.
  Delta7-Avenasterol <=> 5-Dehydroavenasterol. Delta7-Avenasterol + 2 Ferrocytochrome b5 + Oxygen + 2 H+ <=> 5-Dehydroavenasterol + 2 Ferricytochrome b5 + 2 H2O (R07486, EC 1.14.19.20). Catalysed by Delta7-sterol 5-desaturase: 111355760.
  Isofucosterol <=> beta-Sitosterol. Isofucosterol + NADPH + H+ <=> beta-Sitosterol + NADP+ (R07488, EC 1.3.1.-). Catalysed by Delta24-sterol reductase: 111348435, 111364485.
  Episterol <=> 5-Dehydroepisterol. Episterol + 2 Ferrocytochrome b5 + Oxygen + 2 H+ <=> 5-Dehydroepisterol + 2 Ferricytochrome b5 + 2 H2O (R07491, EC 1.14.19.20). Catalysed by Delta7-sterol 5-desaturase: 111355760.
  24-Methylenecholesterol <=> Campesterol. 24-Methylenecholesterol + NADPH + H+ <=> Campesterol + NADP+ (R07493, EC 1.3.1.-). Catalysed by Delta24-sterol reductase: 111348435, 111364485.
  4,4-Dimethyl-5alpha-cholesta-8,14,24-trien-3beta-ol <=> 14-Demethyllanosterol. 14-Demethyllanosterol + NADP+ <=> 4,4-Dimethyl-5alpha-cholesta-8,14,24-trien-3beta-ol + NADPH + H+ (R05639, EC 1.3.1.70). Catalysed by Delta14-sterol reductase (lamin-B receptor): LBR (111357362).
  Zymosterol <=> 5alpha-Cholest-8-en-3beta-ol. Zymosterol + NADPH + H+ <=> 5alpha-Cholest-8-en-3beta-ol + NADP+ (R07498, EC 1.3.1.72). Catalysed by Delta24-sterol reductase: 111348435, 111364485.
  Lathosterol <=> 7-Dehydrocholesterol. Lathosterol + 2 Ferrocytochrome b5 + Oxygen + 2 H+ <=> 7-Dehydrocholesterol + 2 Ferricytochrome b5 + 2 H2O (R07215, EC 1.14.19.20). Catalysed by Delta7-sterol 5-desaturase: 111355760.
  4-Coumarate <=> p-Coumaroyl-CoA. ATP + 4-Coumarate + CoA <=> AMP + Diphosphate + p-Coumaroyl-CoA (R01616, EC 6.2.1.12). Catalysed by 4-coumarate--CoA ligase: 111350311, 111356669, 111356670, 111360358, 111362338.
  Pyruvate <=> Oxaloacetate. ATP + Pyruvate + HCO3- <=> ADP + Orthophosphate + Oxaloacetate (R00344, EC 6.4.1.1). Catalysed by pyruvate carboxylase: PCB (111362068).
  Citrate <=> Acetyl-CoA. ATP + Citrate + CoA <=> ADP + Orthophosphate + Acetyl-CoA + Oxaloacetate (R00352, EC 2.3.3.8). Catalysed by ATP citrate (pro-S)-lyase: ATPCL (111351504).
  2-Oxoglutarate <=> L-Glutamate. L-Glutamate + NADP+ + H2O <=> 2-Oxoglutarate + Ammonia + NADPH + H+ (R00248, EC 1.4.1.3). Catalysed by glutamate dehydrogenase (NAD(P)+): 111356038, Gdh (111356171).
  D-Erythrose 4-phosphate + Glycerone phosphate <=> Sedoheptulose 1,7-bisphosphate. Sedoheptulose 1,7-bisphosphate <=> Glycerone phosphate + D-Erythrose 4-phosphate (R01829, EC 4.1.2.13). Catalysed by fructose-bisphosphate aldolase, class I: 111360439, 111360440.
  3-Methyl-2-oxobutanoic acid <=> L-Valine. L-Valine + 2-Oxoglutarate <=> 3-Methyl-2-oxobutanoic acid + L-Glutamate (R01214, EC 2.6.1.42). Catalysed by branched-chain amino acid aminotransferase: Bcat.
  (S)-3-Methyl-2-oxopentanoic acid <=> L-Isoleucine. L-Isoleucine + 2-Oxoglutarate <=> (S)-3-Methyl-2-oxopentanoic acid + L-Glutamate (R02199, EC 2.6.1.42). Catalysed by branched-chain amino acid aminotransferase: Bcat.
  Dolichyl phosphate D-mannose + [Protein]-L-serine <=> (Man)1 (Ser/Thr)1. Dolichyl phosphate D-mannose + [Protein]-L-serine <=> Dolichyl phosphate + G13027 (R07620, EC 2.4.1.109). Catalysed by dolichyl-phosphate-mannose-protein mannosyltransferase: twisted (111350185), rt (111352508).
  (GalNAc)1 (GlcNAc)1 (Man)1 (Rib-ol)1 (P)2 (Ser/Thr)1 <=> (GalNAc)1 (GlcNAc)1 (Man)1 (Rib-ol)2 (P)3 (Ser/Thr)1. G13093 + CDP-ribitol <=> G13094 + CMP (R12295, EC 2.7.8.-). Catalysed by fukutin-related protein: 111348117.
  (GalNAc)1 (GlcNAc)1 (Man)1 (Rib-ol)2 (Xyl)1 (P)3 (Ser/Thr)1 <=> (GalNAc)1 (GlcA)1 (GlcNAc)1 (Man)1 (Rib-ol)2 (Xyl)1 (P)3 (Ser/Thr)1. G13095 + UDP-D-glucuronate <=> G13096 + UDP (R12296, EC 2.4.1.-). Catalysed by beta-1,4-glucuronyltransferase 1: 111358692.
  (GalNAc)1 (GlcA)1 (GlcNAc)1 (Man)1 (Rib-ol)2 (Xyl)1 (P)3 (Ser/Thr)1 <=> (GalNAc)1 (GlcA)1 (GlcNAc)1 (Man)1 (Rib-ol)2 (Xyl)2 (P)3 (Ser/Thr)1. G13096 + UDP-D-xylose <=> G13097 + UDP (R12297, EC 2.4.2.-). Catalysed by glycosyltransferase-like protein LARGE: 111354503.
  (GalNAc)1 (GlcA)1 (GlcNAc)1 (Man)1 (Rib-ol)2 (Xyl)2 (P)3 (Ser/Thr)1 <=> (GalNAc)1 (GlcA)2 (GlcNAc)1 (Man)1 (Rib-ol)2 (Xyl)2 (P)3 (Ser/Thr)1. G13097 + UDP-D-glucuronate <=> G13098 + UDP (R12298, EC 2.4.1.-). Catalysed by glycosyltransferase-like protein LARGE: 111354503.
  D-Glycerate <=> 2-Phospho-D-glycerate. D-Glycerate + ATP <=> 2-Phospho-D-glycerate + ADP (R08572, EC 2.7.1.165). Catalysed by glycerate 2-kinase: 111357219.
  L-Glutamate <=> L-Glutamyl-tRNA(Glu). tRNA(Glu) + L-Glutamate + ATP <=> L-Glutamyl-tRNA(Glu) + Diphosphate + AMP (R05578, EC 6.1.1.17). Catalysed by glutamyl-tRNA synthetase: GluRS-m (111351743); bifunctional glutamyl/prolyl-tRNA synthetase: GluProRS (111350658).
  Malonyl-[acp] methyl ester <=> 3-Ketoglutaryl-[acp] methyl ester. Malonyl-[acp] methyl ester + Malonyl-[acyl-carrier protein] <=> 3-Ketoglutaryl-[acp] methyl ester + CO2 + Acyl-carrier protein (R10115, EC 2.3.1.179). Catalysed by 3-oxoacyl-[acyl-carrier-protein] synthase II: 111351585.
  Glutaryl-[acp] methyl ester <=> 3-Ketopimeloyl-[acp] methyl ester. Glutaryl-[acp] methyl ester + Malonyl-[acyl-carrier protein] <=> 3-Ketopimeloyl-[acp] methyl ester + CO2 + Acyl-carrier protein (R10119, EC 2.3.1.179). Catalysed by 3-oxoacyl-[acyl-carrier-protein] synthase II: 111351585.
  Uridine <=> alpha-D-Ribose 1-phosphate. Uridine + Orthophosphate <=> Uracil + alpha-D-Ribose 1-phosphate (R01876, EC 2.4.2.3). Catalysed by uridine phosphorylase: 111348263, 111364810.
  FMN <=> FAD. ATP + FMN <=> Diphosphate + FAD (R00161, EC 2.7.7.2). Catalysed by FAD synthetase: 111349204.
  5-Methoxy-2-methyl-3-(all-trans-polyprenyl)benzene-1,4-diol <=> 3-Demethylubiquinol. 5-Methoxy-2-methyl-3-(all-trans-polyprenyl)benzene-1,4-diol + Reduced acceptor + Oxygen <=> 3-Demethylubiquinol + Acceptor + H2O (R12067, EC 1.14.99.60). Catalysed by 3-demethoxyubiquinol 3-hydroxylase: Coq7.
  L-Cystathionine <=> L-Homocysteine. L-Cystathionine + H2O <=> L-Homocysteine + Ammonia + Pyruvate (R01286, EC 4.4.1.13). Catalysed by kynurenine---oxoglutarate transaminase / cysteine-S-conjugate beta-lyase / glutamine---phenylpyruvate transaminase: Kyat (111352778).
  (GlcNAc)3 (Man)5 (Asn)1 <=> (GlcNAc)3 (Man)3 (Asn)1. G00013 + 2 H2O <=> G00014 + 2 alpha-D-Mannose (R05984, EC 3.2.1.114). Catalysed by alpha-mannosidase II: alpha-Man-IIa (111350250).
  (GlcNAc)3 (Man)3 (Asn)1 <=> (GlcNAc)4 (Man)3 (Asn)1. UDP-N-acetyl-D-glucosamine + G00014 <=> UDP + G00015 (R05985, EC 2.4.1.143). Catalysed by alpha-1,6-mannosyl-glycoprotein beta-1,2-N-acetylglucosaminyltransferase: 111355981, Mgat2 (111360251), 111362581.
  (GlcNAc)4 (Man)3 (Asn)1 <=> (GlcNAc)5 (Man)3 (Asn)1. UDP-N-acetyl-D-glucosamine + G00015 <=> UDP + G00020 (R05987, EC 2.4.1.145). Catalysed by alpha-1,3-mannosylglycoprotein beta-1,4-N-acetylglucosaminyltransferase A/B: 111362532.
  (GlcNAc)4 (Man)3 (Asn)1 <=> Core fucose. GDP-L-fucose + G00015 <=> GDP + Core fucose (R05988, EC 2.4.1.68). Catalysed by glycoprotein 6-alpha-L-fucosyltransferase: FucT6 (111356474).
  5-Carboxy-2-pentenoyl-CoA <=> (3S)-3-Hydroxyadipyl-CoA. 5-Carboxy-2-pentenoyl-CoA + H2O <=> (3S)-3-Hydroxyadipyl-CoA (R06942, EC 4.2.1.17). Catalysed by enoyl-CoA hydratase: Echs1; enoyl-CoA hydratase / long-chain 3-hydroxyacyl-CoA dehydrogenase: Mtpalpha.
  (3S)-3-Hydroxyadipyl-CoA <=> 3-Oxoadipyl-CoA. (3S)-3-Hydroxyadipyl-CoA + NAD+ <=> 3-Oxoadipyl-CoA + NADH + H+ (R06941, EC 1.1.1.35). Catalysed by 3-hydroxyacyl-CoA dehydrogenase: 111354200.
  D-Fructose 6-phosphate <=> D-Mannose 6-phosphate. D-Mannose 6-phosphate <=> D-Fructose 6-phosphate (R00772, EC 5.3.1.8). Catalysed by mannose-6-phosphate isomerase: Mpi (111356087).
  Oxaloacetate <=> L-Aspartate. L-Aspartate + 2-Oxoglutarate <=> Oxaloacetate + L-Glutamate (R00355, EC 2.6.1.1). Catalysed by aspartate aminotransferase, cytoplasmic: Got1; aspartate aminotransferase, mitochondrial: Got2.
  Pyruvate <=> L-Alanine. L-Alanine + 2-Oxoglutarate <=> Pyruvate + L-Glutamate (R00258, EC 2.6.1.2). Catalysed by alanine transaminase: 111359157, 111362510, 111362511.
  7,8-Dihydroneopterin 3'-triphosphate <=> 6-Carboxy-5,6,7,8-tetrahydropterin. 7,8-Dihydroneopterin 3'-triphosphate + H2O <=> 6-Carboxy-5,6,7,8-tetrahydropterin + Acetaldehyde + Triphosphate (R09959, EC 4.1.2.50). Catalysed by 6-pyruvoyltetrahydropterin/6-carboxytetrahydropterin synthase: purple.
  Acetate <=> Acetyl-CoA. ATP + Acetate + CoA <=> AMP + Diphosphate + Acetyl-CoA (R00235, EC 6.2.1.1). Catalysed by acetyl-CoA synthetase: AcCoAS (111360723).
  L-Gulonate <=> L-Gulono-1,4-lactone. L-Gulono-1,4-lactone + H2O <=> L-Gulonate (R02933, EC 3.1.1.17). Catalysed by gluconolactonase: LOC111348701 (111348701), LOC111357502 (111357502).
  2-Oxo-3-hydroxy-4-phosphobutanoate <=> O-Phospho-4-hydroxy-L-threonine. O-Phospho-4-hydroxy-L-threonine + 2-Oxoglutarate <=> 2-Oxo-3-hydroxy-4-phosphobutanoate + L-Glutamate (R05085, EC 2.6.1.52). Catalysed by phosphoserine aminotransferase: Psat1.
  Pyridoxine phosphate <=> Pyridoxal phosphate. Pyridoxine phosphate + Oxygen <=> Hydrogen peroxide + Pyridoxal phosphate (R00278, EC 1.4.3.5). Catalysed by pyridoxamine 5'-phosphate oxidase: Pnpo (111364960).
  Thiamin monophosphate <=> Thiamine. Thiamin monophosphate + H2O <=> Thiamine + Orthophosphate (R02135, EC 3.1.3.1, 3.1.3.2). Catalysed by alkaline phosphatase: 111347770, 111347801, 111353931, 111354022, 111354058, 111356467, 111357462, 111362849, 111363171; low molecular weight phosphotyrosine protein phosphatase: 111353316.
  Thiamine <=> Thiamin diphosphate. ATP + Thiamine <=> AMP + Thiamin diphosphate (R00619, EC 2.7.6.2). Catalysed by thiamine pyrophosphokinase: 111355808.
  L-Tryptophan <=> Tryptamine. L-Tryptophan <=> Tryptamine + CO2 (R00685, EC 4.1.1.105, 4.1.1.28). Catalysed by aromatic-L-amino-acid/L-tryptophan decarboxylase: 111352315, 111352489.
  [Protein]-L-serine + UDP-N-acetyl-D-galactosamine <=> Tn antigen. UDP-N-acetyl-D-galactosamine + [Protein]-L-serine <=> UDP + Tn antigen (R05907, EC 2.4.1.41). Catalysed by polypeptide N-acetylgalactosaminyltransferase: 111348511, Pgant7 (111348644), Pgant5 (111353665), 111353765, 111358663, 111360756, Pgant9 (111364946), 111365116.
  Tn antigen <=> Thomsen-Friedenreich antigen. UDP-D-galactose + Tn antigen <=> UDP + Thomsen-Friedenreich antigen (R05908, EC 2.4.1.122). Catalysed by glycoprotein-N-acetylgalactosamine 3-beta-galactosyltransferase: C1GalTA (111347735).
  L-Threonine <=> 2-Oxobutanoate. L-Threonine <=> 2-Oxobutanoate + Ammonia (R00996, EC 4.3.1.19). Catalysed by threonine dehydratase: LOC111350432 (111350432), LOC111350441 (111350441), LOC111350463 (111350463), LOC111350468 (111350468), LOC111350497 (111350497), LOC111350530 (111350530).
  L-Cystathionine <=> L-Cysteine. L-Cystathionine + H2O <=> L-Cysteine + Ammonia + 2-Oxobutanoate (R01001, EC 4.4.1.1). Catalysed by cystathionine gamma-lyase: Cth (111352844), 111353308, 111353483.
  N-Acetyl-D-mannosamine 6-phosphate <=> N-Acetylneuraminate 9-phosphate. N-Acetylneuraminate 9-phosphate + Orthophosphate <=> N-Acetyl-D-mannosamine 6-phosphate + Phosphoenolpyruvate + H2O (R04435, EC 2.5.1.56, 2.5.1.57). Catalysed by sialic acid synthase: NANS (111353605).
  N-Acetylneuraminate 9-phosphate <=> N-Acetylneuraminate. N-Acetylneuraminate 9-phosphate + H2O <=> N-Acetylneuraminate + Orthophosphate (R01805, EC 3.1.3.29). Catalysed by N-acylneuraminate-9-phosphatase: 111350178.
  L-Tyrosine <=> Tyramine. L-Tyrosine <=> Tyramine + CO2 (R00736, EC 4.1.1.28). Catalysed by aromatic-L-amino-acid/L-tryptophan decarboxylase: 111352315, 111352489.
  Ammonia <=> L-Glutamine. ATP + L-Glutamate + Ammonia <=> ADP + Orthophosphate + L-Glutamine (R00253, EC 6.3.1.2). Catalysed by glutamine synthetase: 111349750, 111351679, 111351680, 111360645, 111360907.
  (2R)-3-Sulfolactate <=> 3-Sulfopyruvate. (2R)-3-Sulfolactate + NAD+ <=> 3-Sulfopyruvate + NADH + H+ (R07136, EC 1.1.1.37). Catalysed by malate dehydrogenase: Mdh1, 111356200; malate dehydrogenase: 111347848, 111348487, 111353739, 111358311, 111358396, Mdh2.
  N-Acetylornithine <=> L-Ornithine. N-Acetylornithine + H2O <=> Acetate + L-Ornithine (R00669, EC 3.5.1.14). Catalysed by aminoacylase: 111348059, 111348062, 111348257, 111348608, 111349579, 111357777.
  L-Aspartate <=> beta-Alanine. L-Aspartate <=> beta-Alanine + CO2 (R00489, EC 4.1.1.11, 4.1.1.15). Catalysed by glutamate decarboxylase: Gad1; sulfinoalanine decarboxylase / aspartate 1-decarboxylase: 111348854, black (111359141).
  Acetoacetate <=> (R)-3-Hydroxybutanoate. (R)-3-Hydroxybutanoate + NAD+ <=> Acetoacetate + NADH + H+ (R01361, EC 1.1.1.30). Catalysed by 3-hydroxybutyrate dehydrogenase: 111356674, 111357686, sro (111359689).
  L-Serine <=> Pyruvate. L-Serine <=> Pyruvate + Ammonia (R00220, EC 4.3.1.19). Catalysed by threonine dehydratase: LOC111350432, LOC111350441, LOC111350463, LOC111350468, LOC111350497, LOC111350530.
  Spermine <=> 3-Aminopropanal. Spermine + Oxygen + H2O <=> Spermidine + 3-Aminopropanal + Hydrogen peroxide (R09076, EC 1.5.3.16). Catalysed by spermine oxidase: 111352356, 111357682.
  3-Aminopropanal <=> beta-Alanine. 3-Aminopropanal + NAD+ + H2O <=> beta-Alanine + NADH + H+ (R00904, EC 1.2.1.3, 1.2.1.5). Catalysed by aldehyde dehydrogenase (NAD+): 111348281, 111348354, Aldh; aldehyde dehydrogenase (NAD(P)+): 111350235; aldehyde dehydrogenase family 7 member A1: Aldh7A1.
  N-Acetyl-alpha-D-galactosamine 1-phosphate <=> UDP-N-acetyl-D-galactosamine. UTP + N-Acetyl-alpha-D-galactosamine 1-phosphate <=> Diphosphate + UDP-N-acetyl-D-galactosamine (R10183, EC 2.7.7.83). Catalysed by UDP-N-acetylglucosamine/UDP-N-acetylgalactosamine diphosphorylase: mmy.
  Androstenedione <=> Testosterone. Testosterone + NAD+ <=> Androstenedione + NADH + H+ (R01836, EC 1.1.1.239). Catalysed by 17beta-estradiol 17-dehydrogenase / 3alpha(17beta)-hydroxysteroid dehydrogenase (NAD+) / 3-oxoacyl-[acyl-carrier protein] reductase alpha subunit: 111353200.
  Testosterone <=> Dihydrotestosterone. Dihydrotestosterone + NADP+ <=> Testosterone + NADPH + H+ (R02497, EC 1.3.1.22). Catalysed by 3-oxo-5-alpha-steroid 4-dehydrogenase 3 / polyprenol reductase: 111358405.
  (S)-Malate <=> Pyruvate + CO2. (S)-Malate + NADP+ <=> Pyruvate + CO2 + NADPH + H+ (R00216, EC 1.1.1.40). Catalysed by malate dehydrogenase (oxaloacetate-decarboxylating)(NADP+): 111355886, 111356261, Men-b (111356268), 111356321, 111356322.
  Sulfate <=> Adenylyl sulfate. ATP + Sulfate <=> Diphosphate + Adenylyl sulfate (R00529, EC 2.7.7.4). Catalysed by 3'-phosphoadenosine 5'-phosphosulfate synthase: Papss (111349282).
  Adenylyl sulfate <=> 3'-Phosphoadenylyl sulfate. ATP + Adenylyl sulfate <=> ADP + 3'-Phosphoadenylyl sulfate (R00509, EC 2.7.1.25). Catalysed by 3'-phosphoadenosine 5'-phosphosulfate synthase: Papss.
